unknown_taxon_SEED_model (freiburgermsu/CommScores): Pyruvate metabolism
Organism: an organism or community that the file does not name
13 reactions and 33 genes.
The model file names no subsystems; reactions are grouped by the subsystem or pathway that their identifiers have in BiGG, VMH, KEGG or MetaCyc, so a group may be only a fragment of its pathway.

1. (S)-Lactate:ferricytochrome-c 2-oxidoreductase (rxn00145_c0), EC 1.1.2.3
   2 Cytochrome c3+ + L-Lactate -> Pyruvate + 2 H+ + 2 Cytochrome c2+  (cytosol)
   Genes: PAl_S11_assembly.RAST.CDS.48

2. ATP:pyruvate,water phosphotransferase (rxn00147_c0), EC 2.7.9.2
   H2O + ATP + Pyruvate -> Phosphate + AMP + Phosphoenolpyruvate + 3 H+  (cytosol)
   Genes: PAl_S11_assembly.RAST.CDS.1708 or PAl_S11_assembly.RAST.CDS.1708_mRNA

3. phosphate oxaloacetate carboxy lyase adding phosphatephosphoenolpyruvate forming (rxn00251_c0), EC 4.1.1.31
   Phosphate + Oxaloacetate + H+ <-> H2O + CO2 + Phosphoenolpyruvate  (cytosol)
   Genes: PAl_S11_assembly.RAST.CDS.4427 or PAl_S11_assembly.RAST.CDS.4427_mRNA

4. Lactate NAD plus oxidoreductase (rxn00500_c0), EC 1.1.1.28
   NAD + D-Lactate <-> NADH + Pyruvate + H+  (cytosol)
   Genes: PAl_S11_assembly.RAST.CDS.403 or PAl_S11_assembly.RAST.CDS.403_mRNA or PAl_S11_assembly.RAST.CDS.990 or PAl_S11_assembly.RAST.CDS.990_mRNA

5. Acetyl-CoA:formate C-acetyltransferase (rxn00157_c0), EC 2.3.1.54
   CoA + Pyruvate -> Acetyl-CoA + Formate  (cytosol)
   Genes: PAl_S11_assembly.RAST.CDS.513 or PAl_S11_assembly.RAST.CDS.513_mRNA

6. acetyl CoA glyoxylate C acetyltransferase thioester hydrolysing carboxymethyl forming (rxn00330_c0), EC 2.3.3.9, 4.1.3.2
   H2O + Acetyl-CoA + Glyoxalate -> CoA + H+ + L-Malate  (cytosol)
   Genes: PAl_S11_assembly.RAST.CDS.2297 or PAl_S11_assembly.RAST.CDS.2297_mRNA

7. (S)-Malate:(acceptor) oxidoreductase (rxn00935_c0), EC 1.1.5.4
   FAD + H+ + L-Malate <-> Oxaloacetate + FADH2  (cytosol)
   Genes: PAl_S11_assembly.RAST.CDS.3097 or PAl_S11_assembly.RAST.CDS.3097_mRNA or PAl_S11_assembly.RAST.CDS.3954 or PAl_S11_assembly.RAST.CDS.3954_mRNA

8. S malate NAD plus oxidoreductase decarboxylating (rxn00159_c0), EC 1.1.1.38, 1.1.1.39
   NAD + L-Malate -> NADH + CO2 + Pyruvate  (cytosol)
   Genes: PAl_S11_assembly.RAST.CDS.1291 or PAl_S11_assembly.RAST.CDS.1291_mRNA

9. (S)-Malate:NADP+ oxidoreductase(oxaloacetate-decarboxylating) (rxn00161_c0), EC 1.1.1.40
   NADP + L-Malate -> NADPH + CO2 + Pyruvate  (cytosol)
   Genes: PAl_S11_assembly.RAST.CDS.4168 or PAl_S11_assembly.RAST.CDS.4168_mRNA

10. Lactaldehyde NAD plus oxidoreductase (rxn01831_c0), EC 1.1.1.21, 1.1.1.78, 1.1.1.79
   NAD + D-Lactaldehyde <-> NADH + H+ + 2-Oxopropanal  (cytosol)
   Genes: PAl_S11_assembly.RAST.CDS.2441 or PAl_S11_assembly.RAST.CDS.2441_mRNA or PAl_S11_assembly.RAST.CDS.3075 or PAl_S11_assembly.RAST.CDS.3075_mRNA

11. S Lactoylglutathione methylglyoxal lyase isomerizing (rxn01834_c0), EC 4.4.1.5
   (R)-S-Lactoylglutathione <-> GSH + 2-Oxopropanal  (cytosol)
   Genes: PAl_S11_assembly.RAST.CDS.1733 or PAl_S11_assembly.RAST.CDS.1733_mRNA

12. Acetyl phosphate phosphohydrolase (rxn00227_c0), EC 3.6.1.7
   H2O + Acetylphosphate -> Phosphate + Acetate + H+  (cytosol)
   Genes: PAl_S11_assembly.RAST.CDS.574 or PAl_S11_assembly.RAST.CDS.574_mRNA

13. S Lactoylglutathione hydrolase (rxn01274_c0), EC 3.1.2.6
   H2O + (R)-S-Lactoylglutathione -> GSH + H+ + D-Lactate  (cytosol)
   Genes: PAl_S11_assembly.RAST.CDS.4570 or PAl_S11_assembly.RAST.CDS.4570_mRNA or PAl_S11_assembly.RAST.CDS.717 or PAl_S11_assembly.RAST.CDS.717_mRNA